Fluorobenzoate degradation in Rhodopseudomonas palustris (strain TIE-1)
Subsystem of Path2Models BMID000000140819, a genome-scale metabolic model of Rhodopseudomonas palustris (strain TIE-1). It holds 3 reactions and 4 genes.
The model assigns no subsystems; reactions are grouped by the KEGG pathway of their KEGG reaction, so a group may be only a fragment of its pathway. Arrows are two-way because the pipeline did not curate directions.

1. 4-fluoromuconolactone lactonohydrolase, EC 3.1.1.45
   H2O + 4-Fluoromuconolactone <-> 2 H(+) + maleylacetate + fluoride  (intracellular)
   Genes: Rpal_1386 or Rpal_5319

2. 5-fluoromuconolactone lactonohydrolase, EC 3.1.1.45
   H2O + 5-Fluoromuconolactone <-> 2 H(+) + maleylacetate + fluoride  (intracellular)
   Genes: Rpal_1386 or Rpal_5319

3. 3,5-dibromo-4-hydroxybenzamide hydro-lyase (nitrile-forming), EC 4.2.1.84
   H2O + 3,5-dibromo-4-oxidobenzonitrile(1-) <-> 3,5-Dibromo-4-hydroxybenzamide  (intracellular)
   Genes: Rpal_3145 or Rpal_3146